A KEGG organism pathway
Organism: Clostridium chauvoei (Prokaryotes > Bacteria > Clostridia > Clostridium)
Derived from the reference map by orthology, which does not show that the pathway is active here.

Reaction sequence 1:
Step 1: Uroporphyrinogen III => Precorrin 2. 2 S-Adenosyl-L-methionine + Uroporphyrinogen III <=> 2 S-Adenosyl-L-homocysteine + Precorrin 2 (R03194, EC 2.1.1.107). Catalysed by uroporphyrinogen III methyltransferase / synthase: BTM20_04490.
Step 2: Precorrin 2 => Sirohydrochlorin. Precorrin 2 + NAD+ <=> Sirohydrochlorin + NADH + H+ (R03947, EC 1.3.1.76). Catalysed by precorrin-2 dehydrogenase: BTM20_04480.
Step 3: Sirohydrochlorin => Cobalt-sirohydrochlorin. Sirohydrochlorin + Cobalt ion <=> Cobalt-sirohydrochlorin + 2 H+ (R05807, EC 4.99.1.3). Catalysed by sirohydrochlorin cobaltochelatase: BTM20_04505, BTM20_06090.
Step 4: Cobalt-sirohydrochlorin => Cobalt-factor III. Cobalt-sirohydrochlorin + S-Adenosyl-L-methionine <=> Cobalt-factor III + S-Adenosyl-L-homocysteine (R05808, EC 2.1.1.151). Catalysed by precorrin-2/cobalt-factor-2 C20-methyltransferase: BTM20_06120.
Step 5: Cobalt-factor III => Cobalt-precorrin 4. S-Adenosyl-L-methionine + Cobalt-factor III + Reduced acceptor <=> S-Adenosyl-L-homocysteine + Cobalt-precorrin 4 + Acceptor (R11580, EC 2.1.1.272). Catalysed by precorrin-3B C17-methyltransferase / cobalt-factor III methyltransferase: BTM20_06135.
Step 6: Cobalt-precorrin 4 => Cobalt-precorrin 5A. Cobalt-precorrin 4 + S-Adenosyl-L-methionine <=> Cobalt-precorrin 5A + S-Adenosyl-L-homocysteine (R05810, EC 2.1.1.271). Catalysed by precorrin-4/cobalt-precorrin-4 C11-methyltransferase: BTM20_06125.
Step 7: Cobalt-precorrin 5A => Cobalt-precorrin 5B. Cobalt-precorrin 5A + H2O <=> Cobalt-precorrin 5B + Acetaldehyde (R07772, EC 3.7.1.12). Catalysed by cobalt-precorrin 5A hydrolase: BTM20_06130.
Step 8: Cobalt-precorrin 5B => Cobalt-precorrin 6. Cobalt-precorrin 5B + S-Adenosyl-L-methionine <=> Cobalt-precorrin 6 + S-Adenosyl-L-homocysteine (R07773, EC 2.1.1.195). Catalysed by cobalt-precorrin-5B (C1)-methyltransferase: BTM20_06105.
Step 9: Cobalt-precorrin 6 => Cobalt-dihydro-precorrin 6. Cobalt-precorrin 6 + NADH + H+ <=> Cobalt-dihydro-precorrin 6 + NAD+ (R05812, EC 1.3.1.106). Catalysed by precorrin-6A/cobalt-precorrin-6A reductase: BTM20_06140.
Step 10: Cobalt-dihydro-precorrin 6 => Cobalt-precorrin 7. Cobalt-dihydro-precorrin 6 + S-Adenosyl-L-methionine <=> Cobalt-precorrin 7 + S-Adenosyl-L-homocysteine + CO2 (R07774, EC 2.1.1.196). Catalysed by cobalt-precorrin-6B (C15)-methyltransferase: BTM20_06115.
Step 11: Cobalt-precorrin 7 => Cobalt-precorrin 8. Cobalt-precorrin 7 + S-Adenosyl-L-methionine <=> Cobalt-precorrin 8 + S-Adenosyl-L-homocysteine (R07775, EC 2.1.1.289). Catalysed by cobalt-precorrin-7 (C5)-methyltransferase: BTM20_06110.
Step 12: Cobalt-precorrin 8 <=> Cobyrinate (R05814, EC 5.4.99.60). Catalysed by precorrin-8X/cobalt-precorrin-8 methylmutase: cbiC (BTM20_06100).
Step 13: Cobyrinate => Cob(II)yrinate a,c diamide. Cobyrinate + 2 L-Glutamine + 2 ATP + 2 H2O <=> Cob(II)yrinate a,c diamide + 2 L-Glutamate + 2 ADP + 2 Orthophosphate (R05815, EC 6.3.5.11). Catalysed by cobyrinic acid a,c-diamide synthase: BTM20_06095.

Reaction sequence 2:
Step 1: Cob(II)yrinate a,c diamide => Adenosyl cobyrinate a,c diamide. 2 ATP + 2 Cob(II)yrinate a,c diamide + [Reduced NADPH---hemoprotein reductase] <=> 2 Triphosphate + 2 Adenosyl cobyrinate a,c diamide + [Oxidized NADPH---hemoprotein reductase] (R12184, EC 2.5.1.17). Catalysed by cob(I)alamin adenosyltransferase: BTM20_09865.
Step 2: Adenosyl cobyrinate a,c diamide => Adenosyl cobyrinate hexaamide. Adenosyl cobyrinate a,c diamide + 4 L-Glutamine + 4 ATP + 4 H2O <=> Adenosyl cobyrinate hexaamide + 4 L-Glutamate + 4 Orthophosphate + 4 ADP (R05225, EC 6.3.5.10). Catalysed by adenosylcobyric acid synthase: BTM20_09800.
Step 3: Adenosyl cobyrinate hexaamide => Adenosyl cobinamide. ATP + Adenosyl cobyrinate hexaamide + (R)-1-Aminopropan-2-ol <=> ADP + Orthophosphate + Adenosyl cobinamide (R07302, EC 6.3.1.10). Catalysed by adenosylcobinamide-phosphate synthase: BTM20_09840.
Step 4: Adenosyl cobinamide => Adenosyl cobinamide phosphate. Adenosyl cobinamide + ATP <=> Adenosyl cobinamide phosphate + ADP (R05221, EC 2.7.1.156). Catalysed by adenosylcobinamide kinase / adenosylcobinamide-phosphate guanylyltransferase: BTM20_09860. Alternatively: Adenosyl cobinamide + GTP <=> Adenosyl cobinamide phosphate + GDP (R06558, EC 2.7.1.156). Catalysed by adenosylcobinamide kinase / adenosylcobinamide-phosphate guanylyltransferase: BTM20_09860.
* Alternative to steps 3-4: Adenosyl cobyrinate hexaamide => Adenosyl cobinamide phosphate. Adenosyl cobyrinate hexaamide + D-1-Aminopropan-2-ol O-phosphate + ATP <=> Adenosyl cobinamide phosphate + ADP + Orthophosphate (R06529, EC 6.3.1.10). Catalysed by adenosylcobinamide-phosphate synthase: BTM20_09840.
Step 5: Adenosyl cobinamide phosphate => Adenosine-GDP-cobinamide. Adenosyl cobinamide phosphate + GTP <=> Adenosine-GDP-cobinamide + Diphosphate (R05222, EC 2.7.7.62). Catalysed by adenosylcobinamide kinase / adenosylcobinamide-phosphate guanylyltransferase: BTM20_09860.
Step 6: New starting compound: Dimethylbenzimidazole => N1-(5-Phospho-alpha-D-ribosyl)-5,6-dimethylbenzimidazole. Nicotinate D-ribonucleotide + Dimethylbenzimidazole <=> Nicotinate + N1-(5-Phospho-alpha-D-ribosyl)-5,6-dimethylbenzimidazole + H+ (R04148, EC 2.4.2.21). Catalysed by nicotinate-nucleotide--dimethylbenzimidazole phosphoribosyltransferase: BTM20_09870.
Step 7: N1-(5-Phospho-alpha-D-ribosyl)-5,6-dimethylbenzimidazole => alpha-Ribazole. N1-(5-Phospho-alpha-D-ribosyl)-5,6-dimethylbenzimidazole + H2O <=> alpha-Ribazole + Orthophosphate (R04594, EC 3.1.3.73). Catalysed by alpha-ribazole phosphatase: BTM20_09845.
Step 8: Adenosine-GDP-cobinamide + alpha-Ribazole => Cobamide coenzyme. Cobamide coenzyme + GMP <=> Adenosine-GDP-cobinamide + alpha-Ribazole (R05223, EC 2.7.8.26). Catalysed by adenosylcobinamide-GDP ribazoletransferase: BTM20_09855.

Reaction sequence 3:
Step 1: L-Glutamine => Carbamoyl phosphate. 2 ATP + L-Glutamine + HCO3- + H2O <=> 2 ADP + Orthophosphate + L-Glutamate + Carbamoyl phosphate (R00575, EC 6.3.5.5). Catalysed by carbamoyl-phosphate synthase large subunit: BTM20_00320; carbamoyl-phosphate synthase small subunit: BTM20_00315.
Step 2: Carbamoyl phosphate => N-Carbamoyl-L-aspartate. Carbamoyl phosphate + L-Aspartate <=> Orthophosphate + N-Carbamoyl-L-aspartate (R01397, EC 2.1.3.2). Catalysed by aspartate carbamoyltransferase catalytic subunit: BTM20_09095; aspartate carbamoyltransferase regulatory subunit: BTM20_09090.
Step 3: N-Carbamoyl-L-aspartate => (S)-Dihydroorotate. (S)-Dihydroorotate + H2O <=> N-Carbamoyl-L-aspartate (R01993, EC 3.5.2.3). Catalysed by dihydroorotase: BTM20_09085.
Step 4: (S)-Dihydroorotate => Orotate. (S)-Dihydroorotate + NAD+ <=> Orotate + H+ + NADH (R01869, EC 1.3.1.14). Catalysed by dihydroorotate dehydrogenase electron transfer subunit: BTM20_09075; dihydroorotate dehydrogenase (NAD+) catalytic subunit: BTM20_09070.
Step 5: Orotate + 5-Phospho-alpha-D-ribose 1-diphosphate => Orotidine 5'-phosphate. Orotidine 5'-phosphate + Diphosphate <=> Orotate + 5-Phospho-alpha-D-ribose 1-diphosphate (R01870, EC 2.4.2.10). Catalysed by orotate phosphoribosyltransferase: BTM20_07360.
Step 6: Orotidine 5'-phosphate => UMP. Orotidine 5'-phosphate <=> UMP + CO2 (R00965, EC 4.1.1.23). Catalysed by orotidine-5'-phosphate decarboxylase: BTM20_09080.

Reaction sequence 4:
Step 1: L-Valine <=> 3-Methyl-2-oxobutanoic acid. L-Valine + 2-Oxoglutarate <=> 3-Methyl-2-oxobutanoic acid + L-Glutamate (R01214, EC 2.6.1.42). Catalysed by branched-chain amino acid aminotransferase: BTM20_04520, BTM20_04880.
Step 2: 3-Methyl-2-oxobutanoic acid => 2-Dehydropantoate. 5,10-Methylenetetrahydrofolate + 3-Methyl-2-oxobutanoic acid + H2O <=> Tetrahydrofolate + 2-Dehydropantoate (R01226, EC 2.1.2.11). Catalysed by 3-methyl-2-oxobutanoate hydroxymethyltransferase: BTM20_00115.
Step 3: 2-Dehydropantoate => (R)-Pantoate. (R)-Pantoate + NADP+ <=> 2-Dehydropantoate + NADPH + H+ (R02472, EC 1.1.1.169). Catalysed by 2-dehydropantoate 2-reductase: BTM20_11000.
Step 4: New starting compound: L-Aspartate => beta-Alanine. L-Aspartate <=> beta-Alanine + CO2 (R00489, EC 4.1.1.11). Catalysed by aspartate 1-decarboxylase: BTM20_00125.
Step 5: (R)-Pantoate + beta-Alanine => Pantothenate. ATP + (R)-Pantoate + beta-Alanine <=> AMP + Diphosphate + Pantothenate (R02473, EC 6.3.2.1). Catalysed by pantoate--beta-alanine ligase: BTM20_00120.

Reaction sequence 5:
Step 1: Pantothenate => D-4'-Phosphopantothenate. ATP + Pantothenate <=> ADP + D-4'-Phosphopantothenate (R03018, EC 2.7.1.33). Catalysed by type III pantothenate kinase: BTM20_00835.
Step 2: D-4'-Phosphopantothenate => (R)-4'-Phosphopantothenoyl-L-cysteine. CTP + D-4'-Phosphopantothenate + L-Cysteine <=> CMP + Diphosphate + (R)-4'-Phosphopantothenoyl-L-cysteine (R04231, EC 6.3.2.5). Catalysed by phosphopantothenoylcysteine decarboxylase / phosphopantothenate---cysteine ligase: BTM20_06555.
Step 3: (R)-4'-Phosphopantothenoyl-L-cysteine => Pantetheine 4'-phosphate. (R)-4'-Phosphopantothenoyl-L-cysteine <=> Pantetheine 4'-phosphate + CO2 (R03269, EC 4.1.1.36). Catalysed by phosphopantothenoylcysteine decarboxylase / phosphopantothenate---cysteine ligase: BTM20_06555.
Step 4: Pantetheine 4'-phosphate => Dephospho-CoA. ATP + Pantetheine 4'-phosphate <=> Diphosphate + Dephospho-CoA (R03035, EC 2.7.7.3). Catalysed by pantetheine-phosphate adenylyltransferase: BTM20_06640.
Step 5: Dephospho-CoA => CoA. ATP + Dephospho-CoA <=> ADP + CoA (R00130, EC 2.7.1.24). Catalysed by dephospho-CoA kinase: BTM20_09460.

Reaction sequence 6:
Step 1: Tetrahydrofolate => 5,10-Methylenetetrahydrofolate. 5,10-Methylenetetrahydrofolate + Glycine + H2O <=> Tetrahydrofolate + L-Serine (R00945, EC 2.1.2.1). Catalysed by glycine hydroxymethyltransferase: BTM20_08775.
Step 2: 5,10-Methylenetetrahydrofolate <=> 5,10-Methenyltetrahydrofolate. 5,10-Methylenetetrahydrofolate + NADP+ <=> 5,10-Methenyltetrahydrofolate + NADPH (R01220, EC 1.5.1.5). Catalysed by methylenetetrahydrofolate dehydrogenase (NADP+) / methenyltetrahydrofolate cyclohydrolase: BTM20_08030.
Step 3: 5,10-Methenyltetrahydrofolate <=> 10-Formyltetrahydrofolate. 5,10-Methenyltetrahydrofolate + H2O <=> 10-Formyltetrahydrofolate + H+ (R01655, EC 3.5.4.9). Catalysed by methylenetetrahydrofolate dehydrogenase (NADP+) / methenyltetrahydrofolate cyclohydrolase: BTM20_08030; methenyltetrahydrofolate cyclohydrolase: BTM20_08260.
Step 4: 10-Formyltetrahydrofolate => Tetrahydrofolate. Tetrahydrofolate + Formate + ATP <=> ADP + Orthophosphate + 10-Formyltetrahydrofolate (R00943, EC 6.3.4.3). Catalysed by formate--tetrahydrofolate ligase: BTM20_00830.

Reaction sequence 7 (genes listed for only part of it):
Step 1: GTP => 2,5-Diamino-6-(5-phospho-D-ribosylamino)pyrimidin-4(3H)-one. GTP + 4 H2O <=> Formate + 2,5-Diamino-6-(5-phospho-D-ribosylamino)pyrimidin-4(3H)-one + 2 Orthophosphate (R00425, EC 3.5.4.25). Catalysed by 3,4-dihydroxy 2-butanone 4-phosphate synthase / GTP cyclohydrolase II: BTM20_08965.
Step 2: 2,5-Diamino-6-(5-phospho-D-ribosylamino)pyrimidin-4(3H)-one => 5-Amino-6-(5'-phosphoribosylamino)uracil. 2,5-Diamino-6-(5-phospho-D-ribosylamino)pyrimidin-4(3H)-one + H2O <=> 5-Amino-6-(5'-phosphoribosylamino)uracil + Ammonia (R03459, EC 3.5.4.26). Catalysed by diaminohydroxyphosphoribosylaminopyrimidine deaminase / 5-amino-6-(5-phosphoribosylamino)uracil reductase: BTM20_08975.
Step 3: 5-Amino-6-(5'-phosphoribosylamino)uracil => 5-Amino-6-(5'-phospho-D-ribitylamino)uracil. 5-Amino-6-(5'-phospho-D-ribitylamino)uracil + NADP+ <=> 5-Amino-6-(5'-phosphoribosylamino)uracil + NADPH + H+ (R03458, EC 1.1.1.193). Catalysed by diaminohydroxyphosphoribosylaminopyrimidine deaminase / 5-amino-6-(5-phosphoribosylamino)uracil reductase: BTM20_08975.
Step 4: 5-Amino-6-(5'-phospho-D-ribitylamino)uracil => 5-Amino-6-(1-D-ribitylamino)uracil. Reaction R07280. No gene is listed for this step.
Step 5: New starting compound: D-Ribulose 5-phosphate => L-3,4-Dihydroxybutan-2-one 4-phosphate. D-Ribulose 5-phosphate <=> L-3,4-Dihydroxybutan-2-one 4-phosphate + Formate (R07281, EC 4.1.99.12). Catalysed by 3,4-dihydroxy 2-butanone 4-phosphate synthase / GTP cyclohydrolase II: BTM20_08965.
Step 6: 5-Amino-6-(1-D-ribitylamino)uracil + L-3,4-Dihydroxybutan-2-one 4-phosphate => 6,7-Dimethyl-8-(D-ribityl)lumazine. 5-Amino-6-(1-D-ribitylamino)uracil + L-3,4-Dihydroxybutan-2-one 4-phosphate <=> 6,7-Dimethyl-8-(D-ribityl)lumazine + 2 H2O + Orthophosphate (R04457, EC 2.5.1.78). Catalysed by 6,7-dimethyl-8-ribityllumazine synthase: BTM20_08955.
Step 7: 6,7-Dimethyl-8-(D-ribityl)lumazine => Riboflavin. 2 6,7-Dimethyl-8-(D-ribityl)lumazine <=> Riboflavin + 5-Amino-6-(1-D-ribitylamino)uracil (R00066, EC 2.5.1.9). Catalysed by riboflavin synthase: BTM20_08970.
Step 8: Riboflavin => FMN. ATP + Riboflavin <=> ADP + FMN (R00549, EC 2.7.1.26). Catalysed by riboflavin kinase / FMN adenylyltransferase: BTM20_06885.
Step 9: FMN => FAD. ATP + FMN <=> Diphosphate + FAD (R00161, EC 2.7.7.2). Catalysed by riboflavin kinase / FMN adenylyltransferase: BTM20_06885.

Reaction sequence 8 (genes listed for only part of it):
Step 1: L-Glutamyl-tRNA(Glu) => (S)-4-Amino-5-oxopentanoate. L-Glutamyl-tRNA(Glu) + NADPH + H+ <=> (S)-4-Amino-5-oxopentanoate + tRNA(Glu) + NADP+ (R04109, EC 1.2.1.70). Catalysed by glutamyl-tRNA reductase: BTM20_04475.
Step 2: (S)-4-Amino-5-oxopentanoate => 5-Aminolevulinate. 5-Aminolevulinate <=> (S)-4-Amino-5-oxopentanoate (R02272, EC 5.4.3.8). Catalysed by glutamate-1-semialdehyde 2,1-aminomutase: BTM20_04500.
Step 3: 5-Aminolevulinate => Porphobilinogen. 2 5-Aminolevulinate <=> Porphobilinogen + 2 H2O (R00036, EC 4.2.1.24). Catalysed by porphobilinogen synthase: BTM20_04495.
Step 4: Porphobilinogen => Hydroxymethylbilane. 4 Porphobilinogen + H2O <=> Hydroxymethylbilane + 4 Ammonia (R00084, EC 2.5.1.61). Catalysed by hydroxymethylbilane synthase: BTM20_04485.
Step 5: Hydroxymethylbilane => Uroporphyrinogen III. Hydroxymethylbilane <=> Uroporphyrinogen III + H2O (R03165, EC 4.2.1.75). Catalysed by uroporphyrinogen III methyltransferase / synthase: BTM20_04490.
Step 6: Uroporphyrinogen III => Precorrin 2. Reaction R03194 (BTM20_04490), as in step 1 of reaction sequence 1.
Step 7: Precorrin 2 => Sirohydrochlorin. Reaction R03947 (BTM20_04480), as in step 2 of reaction sequence 1.
Step 8: Sirohydrochlorin => Siroheme. Reaction R02864. No gene is listed for this step.

Reaction sequence 9 (genes listed for only part of it):
Step 1: Uroporphyrinogen III => Precorrin 2. Reaction R03194 (BTM20_04490), as in step 1 of reaction sequence 1.
Step 2: Precorrin 2 => Precorrin 3A. S-Adenosyl-L-methionine + Precorrin 2 <=> S-Adenosyl-L-homocysteine + Precorrin 3A + H+ (R03948, EC 2.1.1.130). Catalysed by precorrin-2/cobalt-factor-2 C20-methyltransferase: BTM20_06120.
Step 3: Precorrin 3A => Precorrin 3B. Reaction R05217. No gene is listed for this step.
Step 4: Precorrin 3B => Precorrin 4. S-Adenosyl-L-methionine + Precorrin 3B <=> S-Adenosyl-L-homocysteine + Precorrin 4 (R05180, EC 2.1.1.131). Catalysed by precorrin-3B C17-methyltransferase / cobalt-factor III methyltransferase: BTM20_06135.
Step 5: Precorrin 4 => Precorrin 5. S-Adenosyl-L-methionine + Precorrin 4 <=> S-Adenosyl-L-homocysteine + Precorrin 5 (R05181, EC 2.1.1.133). Catalysed by precorrin-4/cobalt-precorrin-4 C11-methyltransferase: BTM20_06125.
Step 6: Precorrin 5 => Precorrin 6X. Reaction R05219. No gene is listed for this step.
Step 7: Precorrin 6X => Precorrin 6Y. Precorrin 6Y + NADP+ <=> Precorrin 6X + NADPH + H+ (R05150, EC 1.3.1.54). Catalysed by precorrin-6A/cobalt-precorrin-6A reductase: BTM20_06140.
Step 8: Precorrin 6Y => Precorrin 8X. Reaction R05149. No gene is listed for this step.
Step 9: Precorrin 8X <=> Hydrogenobyrinate (R05177, EC 5.4.99.61). Catalysed by precorrin-8X/cobalt-precorrin-8 methylmutase: cbiC.
Step 10: Hydrogenobyrinate => Hydrogenobyrinate a,c diamide. Hydrogenobyrinate + 2 L-Glutamine + 2 ATP + 2 H2O <=> Hydrogenobyrinate a,c diamide + 2 Orthophosphate + 2 L-Glutamate + 2 ADP (R05224, EC 6.3.5.9). Catalysed by cobyrinic acid a,c-diamide synthase: BTM20_06095.
Step 11: Hydrogenobyrinate a,c diamide => Cob(II)yrinate a,c diamide. Reaction R05227. No gene is listed for this step.

Reaction sequence 10 (genes listed for only part of it):
Step 1: Malonyl-[acyl-carrier protein] => Malonyl-[acp] methyl ester. Reaction R09543. No gene is listed for this step.
Step 2: Malonyl-[acp] methyl ester => 3-Ketoglutaryl-[acp] methyl ester. Malonyl-[acp] methyl ester + Malonyl-[acyl-carrier protein] <=> 3-Ketoglutaryl-[acp] methyl ester + CO2 + Acyl-carrier protein (R10115, EC 2.3.1.179). Catalysed by 3-oxoacyl-[acyl-carrier-protein] synthase II: BTM20_06280.
Step 3: 3-Ketoglutaryl-[acp] methyl ester => 3-Hydroxyglutaryl-[acp] methyl ester. 3-Ketoglutaryl-[acp] methyl ester + NADPH + H+ <=> 3-Hydroxyglutaryl-[acp] methyl ester + NADP+ (R10116, EC 1.1.1.100). Catalysed by 3-oxoacyl-[acyl-carrier protein] reductase: BTM20_06275, BTM20_08725.
Step 4: 3-Hydroxyglutaryl-[acp] methyl ester => Enoylglutaryl-[acp] methyl ester. 3-Hydroxyglutaryl-[acp] methyl ester <=> Enoylglutaryl-[acp] methyl ester + H2O (R10117, EC 4.2.1.59). Catalysed by 3-hydroxyacyl-[acyl-carrier-protein] dehydratase: BTM20_06290.
Step 5: Enoylglutaryl-[acp] methyl ester => Glutaryl-[acp] methyl ester. Reaction R10118. No gene is listed for this step.
Step 6: Glutaryl-[acp] methyl ester => 3-Ketopimeloyl-[acp] methyl ester. Glutaryl-[acp] methyl ester + Malonyl-[acyl-carrier protein] <=> 3-Ketopimeloyl-[acp] methyl ester + CO2 + Acyl-carrier protein (R10119, EC 2.3.1.179). Catalysed by 3-oxoacyl-[acyl-carrier-protein] synthase II: BTM20_06280.
Step 7: 3-Ketopimeloyl-[acp] methyl ester => 3-Hydroxypimeloyl-[acp] methyl ester. 3-Ketopimeloyl-[acp] methyl ester + NADPH + H+ <=> 3-Hydroxypimeloyl-[acp] methyl ester + NADP+ (R10120, EC 1.1.1.100). Catalysed by 3-oxoacyl-[acyl-carrier protein] reductase: BTM20_06275, BTM20_08725.
Step 8: 3-Hydroxypimeloyl-[acp] methyl ester => Enoylpimeloyl-[acp] methyl ester. 3-Hydroxypimeloyl-[acp] methyl ester <=> Enoylpimeloyl-[acp] methyl ester + H2O (R10121, EC 4.2.1.59). Catalysed by 3-hydroxyacyl-[acyl-carrier-protein] dehydratase: BTM20_06290.
Step 9: Enoylpimeloyl-[acp] methyl ester => Pimeloyl-[acyl-carrier protein] methyl ester. Reaction R10122. No gene is listed for this step.
Step 10: Pimeloyl-[acyl-carrier protein] methyl ester => Pimeloyl-[acyl-carrier protein]. Reaction R09725. No gene is listed for this step.

Reaction sequence 11 (genes listed for only part of it):
Step 1: GTP => (8S)-3',8-Cyclo-7,8-dihydroguanosine 5'-triphosphate. GTP + S-Adenosyl-L-methionine + Reduced acceptor <=> (8S)-3',8-Cyclo-7,8-dihydroguanosine 5'-triphosphate + 5'-Deoxyadenosine + L-Methionine + Acceptor (R09394, EC 4.1.99.22). Catalysed by GTP 3',8-cyclase: BTM20_07690.
Step 2: (8S)-3',8-Cyclo-7,8-dihydroguanosine 5'-triphosphate => Precursor Z. (8S)-3',8-Cyclo-7,8-dihydroguanosine 5'-triphosphate + H2O <=> Precursor Z + Diphosphate (R11372, EC 4.6.1.17). Catalysed by cyclic pyranopterin monophosphate synthase: BTM20_07695.
Step 3: Precursor Z => Molybdopterin. Reaction R09395. No gene is listed for this step.
Step 4: Molybdopterin => Adenylated molybdopterin. ATP + Molybdopterin <=> Diphosphate + Adenylated molybdopterin (R09726, EC 2.7.7.75). Catalysed by molybdopterin adenylyltransferase: BTM20_07715.
Step 5: Adenylated molybdopterin => Molybdoenzyme molybdenum cofactor. Adenylated molybdopterin + Molybdate <=> Molybdoenzyme molybdenum cofactor + AMP + H2O (R09735, EC 2.10.1.1). Catalysed by molybdopterin molybdotransferase: BTM20_07725.

Reaction sequence 12 (genes listed for only part of it):
Step 1: IMP => N6-(1,2-Dicarboxyethyl)-AMP. GTP + IMP + L-Aspartate <=> GDP + Orthophosphate + N6-(1,2-Dicarboxyethyl)-AMP (R01135, EC 6.3.4.4). Catalysed by adenylosuccinate synthase: BTM20_13335.
Step 2: N6-(1,2-Dicarboxyethyl)-AMP => AMP. N6-(1,2-Dicarboxyethyl)-AMP <=> Fumarate + AMP (R01083, EC 4.3.2.2). Catalysed by adenylosuccinate lyase: BTM20_06960.
Step 3: AMP => ADP. ATP + AMP <=> 2 ADP (R00127, EC 2.7.4.3). Catalysed by adenylate kinase: BTM20_01265.
Step 4: ADP => ATP. Reaction R00331. No gene is listed for this step.

Reaction sequence 13 (genes listed for only part of it):
Step 1: UMP <=> UDP. ATP + UMP <=> ADP + UDP (R00158, EC 2.7.4.22). Catalysed by uridylate kinase: BTM20_06795.
Step 2: UDP <=> UTP. Reaction R00156. No gene is listed for this step.
Step 3: UTP => CTP. ATP + UTP + Ammonia <=> ADP + Orthophosphate + CTP (R00571, EC 6.3.4.2). Catalysed by CTP synthase: BTM20_12190. Alternatively: ATP + UTP + L-Glutamine + H2O <=> ADP + Orthophosphate + CTP + L-Glutamate (R00573, EC 6.3.4.2). Catalysed by CTP synthase: BTM20_12190.
Step 4: CTP <=> CDP. Reaction R00570. No gene is listed for this step.

Reaction sequence 14 (genes listed for only part of it):
Step 1: Pimeloyl-[acyl-carrier protein] => 8-Amino-7-oxononanoate. Reaction R10124. No gene is listed for this step.
Step 2: New starting compound: Pimeloyl-CoA => 8-Amino-7-oxononanoate. Reaction R03210. No gene is listed for this step.
Step 3: 8-Amino-7-oxononanoate => 7,8-Diaminononanoate. S-Adenosyl-L-methionine + 8-Amino-7-oxononanoate <=> S-Adenosyl-4-methylthio-2-oxobutanoate + 7,8-Diaminononanoate (R03231, EC 2.6.1.62). Catalysed by adenosylmethionine---8-amino-7-oxononanoate aminotransferase: BTM20_01540.
Step 4: 7,8-Diaminononanoate => Dethiobiotin. ATP + 7,8-Diaminononanoate + CO2 <=> ADP + Orthophosphate + Dethiobiotin (R03182, EC 6.3.3.3). Catalysed by dethiobiotin synthetase: BTM20_01535.
Step 5: Dethiobiotin => Biotin. Dethiobiotin + Sulfur donor + 2 S-Adenosyl-L-methionine + 2 e- + 2 H+ <=> Biotin + 2 L-Methionine + 2 5'-Deoxyadenosine (R01078, EC 2.8.1.6). Catalysed by biotin synthase: BTM20_01530, BTM20_04425.

Further reactions:
* L-Glutamate => L-Glutamyl-tRNA(Glu). tRNA(Glu) + L-Glutamate + ATP <=> L-Glutamyl-tRNA(Glu) + Diphosphate + AMP (R05578, EC 6.1.1.17). Catalysed by glutamyl-tRNA synthetase: BTM20_10020.
* Adenylyl-[sulfur-carrier protein] => Thiocarboxy-[sulfur-carrier protein]. [Enzyme]-S-sulfanylcysteine + Adenylyl-[sulfur-carrier protein] + Reduced acceptor <=> AMP + Thiocarboxy-[sulfur-carrier protein] + [Enzyme]-cysteine + Acceptor (R07461, EC 2.8.1.4). Catalysed by tRNA uracil 4-sulfurtransferase: BTM20_05190.
* L-Tyrosine => Iminoglycine. L-Tyrosine + S-Adenosyl-L-methionine + Reduced acceptor <=> Iminoglycine + 4-Cresol + 5'-Deoxyadenosine + L-Methionine + Acceptor (R10246, EC 4.1.99.19). Catalysed by 2-iminoacetate synthase: BTM20_04430.
* 4-Amino-2-methyl-5-(phosphooxymethyl)pyrimidine => 4-Amino-5-hydroxymethyl-2-methylpyrimidine diphosphate. ATP + 4-Amino-2-methyl-5-(phosphooxymethyl)pyrimidine <=> ADP + 4-Amino-5-hydroxymethyl-2-methylpyrimidine diphosphate (R04509, EC 2.7.4.7). Catalysed by hydroxymethylpyrimidine/phosphomethylpyrimidine kinase: BTM20_09950.
* 4-Amino-5-hydroxymethyl-2-methylpyrimidine diphosphate + 2-(2-Carboxy-4-methylthiazol-5-yl)ethyl phosphate => Thiamin monophosphate. 4-Amino-5-hydroxymethyl-2-methylpyrimidine diphosphate + 2-(2-Carboxy-4-methylthiazol-5-yl)ethyl phosphate <=> Thiamin monophosphate + Diphosphate + CO2 (R10712, EC 2.5.1.3). Catalysed by thiamine-phosphate pyrophosphorylase: BTM20_09935.
* Nicotinate D-ribonucleotide => Deamino-NAD+. ATP + Nicotinate D-ribonucleotide <=> Diphosphate + Deamino-NAD+ (R03005, EC 2.7.7.18). Catalysed by nicotinate-nucleotide adenylyltransferase: BTM20_11660.
* Deamino-NAD+ => NAD+. ATP + Deamino-NAD+ + L-Glutamine + H2O <=> AMP + Diphosphate + NAD+ + L-Glutamate (R00257, EC 6.3.5.1). Catalysed by NAD+ synthase (glutamine-hydrolysing): BTM20_05770.
* D-Fructose 6-phosphate => D-Mannose 6-phosphate. D-Mannose 6-phosphate <=> D-Fructose 6-phosphate (R00772, EC 5.3.1.8). Catalysed by mannose-6-phosphate isomerase: BTM20_02735.
* 7,8-Dihydroneopterin => 6-(Hydroxymethyl)-7,8-dihydropterin. 7,8-Dihydroneopterin <=> Glycolaldehyde + 6-(Hydroxymethyl)-7,8-dihydropterin (R03504, EC 4.1.2.25). Catalysed by dihydroneopterin aldolase / 2-amino-4-hydroxy-6-hydroxymethyldihydropteridine diphosphokinase: BTM20_09580.
* 6-(Hydroxymethyl)-7,8-dihydropterin => Dihydropteroate. 6-(Hydroxymethyl)-7,8-dihydropterin + 4-Aminobenzoate <=> Dihydropteroate + H2O (R03066, EC 2.5.1.15). Catalysed by dihydropteroate synthase: BTM20_09585.
* 6-Hydroxymethyl-7,8-dihydropterin diphosphate => Dihydropteroate. 6-Hydroxymethyl-7,8-dihydropterin diphosphate + 4-Aminobenzoate <=> Diphosphate + Dihydropteroate (R03067, EC 2.5.1.15). Catalysed by dihydropteroate synthase: BTM20_09585.
* Dihydropteroate => Dihydrofolate. ATP + Dihydropteroate + L-Glutamate <=> ADP + Orthophosphate + Dihydrofolate (R02237, EC 6.3.2.12, 6.3.2.17). Catalysed by dihydrofolate synthase / folylpolyglutamate synthase: BTM20_08630.
* Dihydrofolate <=> Tetrahydrofolate. Tetrahydrofolate + NAD+ <=> Dihydrofolate + NADH + H+ (R00936, EC 1.5.1.3). Catalysed by dihydrofolate reductase: BTM20_13020.
* Dihydrofolate <=> Tetrahydrofolate. Tetrahydrofolate + NADP+ <=> Dihydrofolate + NADPH + H+ (R00939, EC 1.5.1.3). Catalysed by dihydrofolate reductase: BTM20_13020.
* D-Glucose 1-phosphate => UDP-glucose. UTP + D-Glucose 1-phosphate <=> Diphosphate + UDP-glucose (R00289, EC 2.7.7.9). Catalysed by UTP--glucose-1-phosphate uridylyltransferase: BTM20_03165, BTM20_03750.
* Thiamine => Thiamin diphosphate. ATP + Thiamine <=> AMP + Thiamin diphosphate (R00619, EC 2.7.6.2). Catalysed by thiamine pyrophosphokinase: BTM20_06610.
* (2R)-O-Phospho-3-sulfolactate => (2R)-3-Sulfolactate. (2R)-O-Phospho-3-sulfolactate + H2O <=> (2R)-3-Sulfolactate + Orthophosphate (R05789, EC 3.1.3.71). Catalysed by 2-phosphosulfolactate phosphatase: BTM20_00400.
* 3-Aminopropanal => beta-Alanine. 3-Aminopropanal + NAD+ + H2O <=> beta-Alanine + NADH + H+ (R00904, EC 1.2.1.3). Catalysed by aldehyde dehydrogenase (NAD+): BTM20_12745.
* 8-Amino-7-(carboxyamino)nonanoate => Dethiobiotin. 8-Amino-7-(carboxyamino)nonanoate + ATP <=> Dethiobiotin + ADP + Orthophosphate (R12934, EC 6.3.3.3). Catalysed by dethiobiotin synthetase: BTM20_01535.
* L-Glutamate => gamma-L-Glutamyl-L-cysteine. ATP + L-Glutamate + L-Cysteine <=> ADP + Orthophosphate + gamma-L-Glutamyl-L-cysteine (R00894, EC 6.3.2.2). Catalysed by glutamate---cysteine ligase: BTM20_06190.
* 4-Amino-4-deoxychorismate => 4-Aminobenzoate. 4-Amino-4-deoxychorismate <=> 4-Aminobenzoate + Pyruvate (R05553, EC 4.1.3.38). Catalysed by 4-amino-4-deoxychorismate lyase: BTM20_09600.
* GTP => 7,8-Dihydroneopterin 3'-triphosphate. GTP + H2O <=> 7,8-Dihydroneopterin 3'-triphosphate + Formate (R00424, EC 3.5.4.16). Catalysed by GTP cyclohydrolase IA: BTM20_09595.
* 4-Methyl-5-(2-phosphooxyethyl)thiazole + 4-Amino-5-hydroxymethyl-2-methylpyrimidine diphosphate => Thiamin monophosphate. 4-Amino-5-hydroxymethyl-2-methylpyrimidine diphosphate + 4-Methyl-5-(2-phosphooxyethyl)thiazole <=> Diphosphate + Thiamin monophosphate (R03223, EC 2.5.1.3). Catalysed by thiamine-phosphate pyrophosphorylase: BTM20_09935.
* NAD+ => NADP+. ATP + NAD+ <=> ADP + NADP+ (R00104, EC 2.7.1.23). Catalysed by NAD+ kinase: BTM20_08000.
* Dihydrofolate <=> Folate. Dihydrofolate + NAD+ <=> Folate + NADH + H+ (R02235, EC 1.5.1.3). Catalysed by dihydrofolate reductase: BTM20_13020.
* Folate => Tetrahydrofolate. Tetrahydrofolate + 2 NAD+ <=> Folate + 2 NADH + 2 H+ (R00937, EC 1.5.1.3). Catalysed by dihydrofolate reductase: BTM20_13020.
* Tetrahydrofolate <=> THF-L-glutamate. ATP + Tetrahydrofolate + L-Glutamate <=> ADP + Orthophosphate + THF-L-glutamate (R00942, EC 6.3.2.17). Catalysed by dihydrofolate synthase / folylpolyglutamate synthase: BTM20_08630.
* Folate => Tetrahydrofolate. Tetrahydrofolate + 2 NADP+ <=> Folate + 2 NADPH + 2 H+ (R00940, EC 1.5.1.3). Catalysed by dihydrofolate reductase: BTM20_13020.
* Dihydrofolate <=> Folate. Dihydrofolate + NADP+ <=> Folate + NADPH + H+ (R02236, EC 1.5.1.3). Catalysed by dihydrofolate reductase: BTM20_13020.
* Thiamine => 5-(2-Hydroxyethyl)-4-methylthiazole + 4-Amino-5-hydroxymethyl-2-methylpyrimidine. Thiamine + H2O <=> 4-Amino-5-hydroxymethyl-2-methylpyrimidine + 5-(2-Hydroxyethyl)-4-methylthiazole + H+ (R02133, EC 3.5.99.2). Catalysed by thiaminase (transcriptional activator TenA): BTM20_09940.
* 4-Amino-5-hydroxymethyl-2-methylpyrimidine => 4-Amino-2-methyl-5-(phosphooxymethyl)pyrimidine. ATP + 4-Amino-5-hydroxymethyl-2-methylpyrimidine <=> ADP + 4-Amino-2-methyl-5-(phosphooxymethyl)pyrimidine (R03471, EC 2.7.1.49). Catalysed by hydroxymethylpyrimidine/phosphomethylpyrimidine kinase: BTM20_09950.
* 5-(2-Hydroxyethyl)-4-methylthiazole => 4-Methyl-5-(2-phosphooxyethyl)thiazole. ATP + 5-(2-Hydroxyethyl)-4-methylthiazole <=> ADP + 4-Methyl-5-(2-phosphooxyethyl)thiazole (R04448, EC 2.7.1.50). Catalysed by hydroxyethylthiazole kinase: BTM20_09945, BTM20_11520.
* Pyridoxal <=> Pyridoxal phosphate. ATP + Pyridoxal <=> ADP + Pyridoxal phosphate (R00174, EC 2.7.1.35). Catalysed by pyridoxine kinase: BTM20_07790.
* L-Methionine => S-Adenosyl-L-methionine. Orthophosphate + Diphosphate + S-Adenosyl-L-methionine <=> ATP + L-Methionine + H2O (R00177, EC 2.5.1.6). Catalysed by S-adenosylmethionine synthetase: BTM20_12005.
* Nicotinate => Nicotinate D-ribonucleotide. Nicotinate D-ribonucleotide + Diphosphate + ADP + Orthophosphate <=> Nicotinate + 5-Phospho-alpha-D-ribose 1-diphosphate + ATP + H2O + H+ (R01724, EC 6.3.4.21). Catalysed by nicotinate phosphoribosyltransferase: BTM20_07385.
* Cob(I)alamin => Cobamide coenzyme. ATP + Cob(I)alamin <=> Triphosphate + Cobamide coenzyme (R01492, EC 2.5.1.17). Catalysed by cob(I)alamin adenosyltransferase: BTM20_09865.
* Pyridoxine <=> Pyridoxine phosphate. ATP + Pyridoxine <=> ADP + Pyridoxine phosphate (R01909, EC 2.7.1.35). Catalysed by pyridoxine kinase: BTM20_07790.
* L-Cysteine => [Enzyme]-S-sulfanylcysteine. [Enzyme]-cysteine + L-Cysteine <=> [Enzyme]-S-sulfanylcysteine + L-Alanine (R07460, EC 2.8.1.7). Catalysed by cysteine desulfurase: BTM20_05185, BTM20_06335.
* 7,8-Dihydrobiopterin => Tetrahydrobiopterin. Tetrahydrobiopterin + NADP+ <=> 7,8-Dihydrobiopterin + NADPH + H+ (R11765, EC 1.5.1.3). Catalysed by dihydrofolate reductase: BTM20_13020.
* THF-polyglutamate <=> THF-polyglutamate. ATP + THF-polyglutamate(n) + L-Glutamate <=> ADP + Orthophosphate + THF-polyglutamate(n+1) (R04241, EC 6.3.2.17). Catalysed by dihydrofolate synthase / folylpolyglutamate synthase: BTM20_08630.

This pathway is Biosynthesis of cofactors - Clostridium chauvoei.
KEGG pathway cchv01240
Class: Pathway map

Modules complete in this genome:
* De novo pyrimidine biosynthesis, glutamine (+ PRPP) => UMP (M00051)
* C1-unit interconversion, prokaryotes (M00140)
* Pantothenate biosynthesis, valine/L-aspartate => pantothenate (M00119)
* Coenzyme A biosynthesis, pantothenate => CoA (M00120)
* Cobalamin biosynthesis, cobyrinate a,c-diamide => cobalamin (M00122)
* Cobalamin biosynthesis, anaerobic, uroporphyrinogen III => sirohydrochlorin => cobyrinate a,c-diamide (M00924)
